Transport, extracellular in Staphylococcus aureus subsp aureus Btn1260 (part 1 of 2)
Subsystem of AGORA2 Staphylococcus aureus subsp aureus Btn1260, a genome-scale metabolic model of Staphylococcus aureus subsp aureus Btn1260, version 2.01. It holds 183 reactions and 143 genes.

- 2-Oxobutanoate [extracellular space] + H+ [extracellular space] <=> 2-Oxobutanoate [cytosol] + H+ [cytosol]. 2-Oxobutanoate transport via proton symport, reversible, no gene assigned.
- Acetaldehyde [extracellular space] <=> Acetaldehyde [cytosol]. Acetaldehyde Reversible Transport, no gene assigned.
- N-acetyl-D-glucosamine [extracellular space] + Phosphoenolpyruvate [cytosol] => N-acetyl-D-glucosamine 6-phosphate(2-) [cytosol] + Pyruvate [cytosol]. N-Acetyl-D-glucosamine transport via PEP:Pyr PTS (EC 2.7.1.69), encoded by (SDAG_RS18540 or SDAG_RS12840) and (SDAG_RS12840 or SDAG_RS18540) and unknown gene and SDAG_RS09375.
- N-acetylneuraminate [extracellular space] + ATP [cytosol] + H2O [cytosol] => N-acetylneuraminate [cytosol] + ADP [cytosol] + H+ [cytosol] + phosphate [cytosol]. N-acetylneuraminic acid uptake via ABC transporter, no gene assigned.
- (R)-Acetoin [extracellular space] <=> (R)-Acetoin [cytosol]. R acetoin diffusion, no gene assigned.
- Acetate [extracellular space] <=> Acetate [cytosol]. acetate transporter, no gene assigned.
- Adenosine [extracellular space] + H+ [extracellular space] <=> Adenosine [cytosol] + H+ [cytosol]. Adenosine Transport Cnt3, encoded by SDAG_RS06910.
- 2-Oxoglutarate [extracellular space] + H+ [extracellular space] <=> 2-Oxoglutarate [cytosol] + H+ [cytosol]. 2-oxoglutarate reversible transport via symport, encoded by SDAG_RS17440.
- L-alanyl-L-aspartate [extracellular space] + ATP [cytosol] + H2O [cytosol] => ADP [cytosol] + L-alanyl-L-aspartate [cytosol] + H+ [cytosol] + phosphate [cytosol]. L-alanyl-L-aspartate transport via ABC system, encoded by (SDAG_RS08915 or SDAG_RS08890) or (SDAG_RS08925 or SDAG_RS08880) or (SDAG_RS08910 or SDAG_RS08885) or SDAG_RS16390 or (SDAG_RS08895 or SDAG_RS08900 or SDAG_RS08905 or SDAG_RS18395).
- L-alanyl-L-glutamine [extracellular space] + ATP [cytosol] + H2O [cytosol] => ADP [cytosol] + L-alanyl-L-glutamine [cytosol] + H+ [cytosol] + phosphate [cytosol]. L-alanyl-L-glutamine transport via ABC system, encoded by (SDAG_RS08915 or SDAG_RS08890) or (SDAG_RS08925 or SDAG_RS08880) or (SDAG_RS08910 or SDAG_RS08885) or SDAG_RS16390 or (SDAG_RS08900 or SDAG_RS08905 or SDAG_RS18395 or SDAG_RS08895).
- L-alanyl-L-glutamate [extracellular space] + ATP [cytosol] + H2O [cytosol] => ADP [cytosol] + L-alanyl-L-glutamate [cytosol] + H+ [cytosol] + phosphate [cytosol]. L-alanyl-L-glutamate transport via ABC system, encoded by (SDAG_RS08915 or SDAG_RS08890) or (SDAG_RS08880 or SDAG_RS08925) or (SDAG_RS08885 or SDAG_RS08910) or SDAG_RS16390 or (SDAG_RS08895 or SDAG_RS08900 or SDAG_RS08905 or SDAG_RS18395).
- L-alanylglycine [extracellular space] + ATP [cytosol] + H2O [cytosol] => ADP [cytosol] + L-alanylglycine [cytosol] + H+ [cytosol] + phosphate [cytosol]. L-alanylglycine transport via ABC system, encoded by (SDAG_RS08915 or SDAG_RS08890) or (SDAG_RS08880 or SDAG_RS08925) or (SDAG_RS08910 or SDAG_RS08885) or SDAG_RS16390 or (SDAG_RS08895 or SDAG_RS08905 or SDAG_RS18395 or SDAG_RS08900).
- L-alanyl-L-histidine [extracellular space] + ATP [cytosol] + H2O [cytosol] => ADP [cytosol] + L-alanyl-L-histidine [cytosol] + H+ [cytosol] + phosphate [cytosol]. L-alanyl-L-histidine transport via ABC system, encoded by (SDAG_RS08890 or SDAG_RS08915) or (SDAG_RS08880 or SDAG_RS08925) or (SDAG_RS08910 or SDAG_RS08885) or SDAG_RS16390 or (SDAG_RS08895 or SDAG_RS18395 or SDAG_RS08905 or SDAG_RS08900).
- L-alanyl-L-leucine [extracellular space] + ATP [cytosol] + H2O [cytosol] => ADP [cytosol] + L-alanyl-L-leucine [cytosol] + H+ [cytosol] + phosphate [cytosol]. L-alanyl-L-leucine transport via ABC system, encoded by (SDAG_RS08890 or SDAG_RS08915) or (SDAG_RS08925 or SDAG_RS08880) or (SDAG_RS08885 or SDAG_RS08910) or SDAG_RS16390 or (SDAG_RS08895 or SDAG_RS18395 or SDAG_RS08905 or SDAG_RS08900).
- L-alanine [extracellular space] <=> L-alanine [cytosol]. Transport of Alanine via Pat4, encoded by 585148.3.1275.peg or 585148.3.2229.peg.
- L-alanyl-L-threonine [extracellular space] + ATP [cytosol] + H2O [cytosol] => ADP [cytosol] + L-alanyl-L-threonine [cytosol] + H+ [cytosol] + phosphate [cytosol]. L-alanyl-L-threonine transport via ABC system, encoded by (SDAG_RS08915 or SDAG_RS08890) or (SDAG_RS08880 or SDAG_RS08925) or (SDAG_RS08910 or SDAG_RS08885) or SDAG_RS16390 or (SDAG_RS08895 or SDAG_RS08900 or SDAG_RS08905 or SDAG_RS18395).
- L-alanine [extracellular space] + H+ [extracellular space] => L-alanine [cytosol] + H+ [cytosol]. L-alanine transport in via proton symport, encoded by SDAG_RS10805.
- L-alanine [extracellular space] + Sodium [extracellular space] => L-alanine [cytosol] + Sodium [cytosol]. Alanine-Sodium Symporter, encoded by SDAG_RS09025.
- Arbutin [extracellular space] + Phosphoenolpyruvate [cytosol] => Arbutin 6-phosphate [cytosol] + Pyruvate [cytosol]. arbutin transport via PEP:Pyr PTS, encoded by SDAG_RS09375 and unknown genes.
- L-arabinose [extracellular space] + ATP [cytosol] + H2O [cytosol] => ADP [cytosol] + L-arabinose [cytosol] + H+ [cytosol] + phosphate [cytosol]. L-arabinose transport via ABC system (EC 3.6.3.17), encoded by SDAG_RS18275.
- Arsenobetaine [extracellular space] + ATP [cytosol] + H2O [cytosol] => ADP [cytosol] + Arsenobetaine [cytosol] + H+ [cytosol] + phosphate [cytosol]. arsenobetaine transport in via ABC system, encoded by unknown genes and SDAG_RS08030.
- Arsenobetaine [extracellular space] + H+ [extracellular space] <=> Arsenobetaine [cytosol] + H+ [cytosol]. arsenobetaine transport in via proton symport, encoded by SDAG_RS15020 or SDAG_RS10770.
- arsenite [extracellular space] <=> arsenite [cytosol]. arsenite transport via diffusion, encoded by SDAG_RS13090 or SDAG_RS07690.
- arsenate [extracellular space] <=> arsenate [cytosol]. Arsenate transport via permease, encoded by SDAG_RS07690 or SDAG_RS13090.
- L-aspartate [extracellular space] + ATP [cytosol] + H2O [cytosol] => ADP [cytosol] + L-aspartate [cytosol] + H+ [cytosol] + phosphate [cytosol]. L-aspartate transport via ABC system (EC 3.6.3.21), encoded by unknown genes and SDAG_RS10925.
- L-aspartate [extracellular space] + H+ [extracellular space] <=> L-aspartate [cytosol] + H+ [cytosol]. L-aspartate reversible transport via proton symport, encoded by SDAG_RS15985.
- ATP [cytosol] + Biotin [extracellular space] + H2O [cytosol] => ADP [cytosol] + Biotin [cytosol] + H+ [cytosol] + phosphate [cytosol]. Biotin transport via ABC system, no gene assigned.
- Benzamide [extracellular space] + H+ [extracellular space] <=> Benzamide [cytosol] + H+ [cytosol]. Benzamide transport via proton symport, no gene assigned.
- benzoate [cytosol] => benzoate [extracellular space]. beta-glucuronidase reaction product export Benzoate, no gene assigned.
- calcium(2+) [extracellular space] + H+ [cytosol] => calcium(2+) [cytosol] + H+ [extracellular space]. Calcium transport via proton antiport, irreversible, no gene assigned.
- ATP [cytosol] + Cadmium [cytosol] + H2O [cytosol] => ADP [cytosol] + Cadmium [extracellular space] + H+ [cytosol] + phosphate [cytosol]. cadmium transport out via ABC system (EC 3.6.3.3, 3.6.3.46), encoded by SDAG_RS07760 or SDAG_RS16795.
- ATP [cytosol] + L-cysteinylglycine [extracellular space] + H2O [cytosol] => ADP [cytosol] + L-cysteinylglycine [cytosol] + H+ [cytosol] + phosphate [cytosol]. L-cysteinylglycine transport via ABC system, encoded by (SDAG_RS08915 or SDAG_RS08890) or (SDAG_RS08880 or SDAG_RS08925) or (SDAG_RS08910 or SDAG_RS08885) or SDAG_RS16390 or (SDAG_RS08900 or SDAG_RS18395 or SDAG_RS08905 or SDAG_RS08895).
- ATP [cytosol] + Choline [extracellular space] + H2O [cytosol] => ADP [cytosol] + Choline [cytosol] + H+ [cytosol] + phosphate [cytosol]. choline transport via ABC system, encoded by (SDAG_RS16310 and SDAG_RS16305 and SDAG_RS16295 and SDAG_RS16300) or SDAG_RS08035.
- Choline [extracellular space] + H+ [extracellular space] <=> Choline [cytosol] + H+ [cytosol]. choline transport via proton symport, reversible, encoded by SDAG_RS17055.
- ATP [cytosol] + Choline sulfate [extracellular space] + H2O [cytosol] => ADP [cytosol] + Choline sulfate [cytosol] + H+ [cytosol] + phosphate [cytosol]. Choline ABC transport, encoded by SDAG_RS16295 and SDAG_RS16300 and SDAG_RS16305 and SDAG_RS16310.
- CO2 [extracellular space] <=> CO2 [cytosol]. CO2 Transporter via Diffusion, no gene assigned.
- Co2+ [cytosol] <=> Co2+ [extracellular space]. cobalt transport in/out via permease (no H+), encoded by SDAG_RS15785 or SDAG_RS15955.
- ATP [cytosol] + L-Carnitine [extracellular space] + H2O [cytosol] => ADP [cytosol] + L-Carnitine [cytosol] + H+ [cytosol] + phosphate [cytosol]. L-carnitine transport via ABC system, encoded by SDAG_RS16310 and SDAG_RS16295 and SDAG_RS16300 and SDAG_RS16305.
- ATP [cytosol] + crotonobetaine [extracellular space] + H2O [cytosol] => ADP [cytosol] + crotonobetaine [cytosol] + H+ [cytosol] + phosphate [cytosol]. Crotono-betaine ABC transport, encoded by unknown gene and SDAG_RS08030 and unknown gene.
- L-cysteine [extracellular space] + H+ [extracellular space] <=> L-cysteine [cytosol] + H+ [cytosol]. L-cysteine reversible transport via proton symport, no gene assigned.
- Cytidine [extracellular space] + H+ [extracellular space] => Cytidine [cytosol] + H+ [cytosol]. cytidine transport in via proton symport, encoded by SDAG_RS06910.
- Cytidine [extracellular space] + Sodium [extracellular space] => Cytidine [cytosol] + Sodium [cytosol]. Cytidine Transport in via Sodium Symport, encoded by SDAG_RS18765.
- Diacetyl [cytosol] + H+ [extracellular space] => Diacetyl [extracellular space] + H+ [cytosol]. diacetyl transport out via proton antiport, no gene assigned.
- 2-deoxyadenosine [extracellular space] + H+ [extracellular space] <=> 2-deoxyadenosine [cytosol] + H+ [cytosol]. deoxyadenosine transport in via proton symport reversible, encoded by unknown gene and SDAG_RS06910.
- D-alanine [extracellular space] + H+ [extracellular space] <=> D-alanine [cytosol] + H+ [cytosol]. D-Alanine Transport via Proton Symport, encoded by (SDAG_RS12695 or SDAG_RS16250) or SDAG_RS10805 or ((SDAG_RS12695 or SDAG_RS16250) and unknown gene).
- Deoxycytidine [extracellular space] + H+ [extracellular space] <=> Deoxycytidine [cytosol] + H+ [cytosol]. deoxycytidine transport in via proton symport reversible, encoded by SDAG_RS06910.
- ATP [cytosol] + Gemcitabine [extracellular space] + H2O [cytosol] => ADP [cytosol] + Gemcitabine [cytosol] + H+ [cytosol] + phosphate [cytosol]. Gemcitabine (2,2-difluorodeoxycytidine) Purine nucleoside ABC transporter, no gene assigned.
- 2,2-Difluorodeoxyuridine [cytosol] => 2,2-Difluorodeoxyuridine [extracellular space]. 2,2-Difluorodeoxyuridine export, no gene assigned.
- Deoxyguanosine [extracellular space] + H+ [extracellular space] => Deoxyguanosine [cytosol] + H+ [cytosol]. deoxyguanosine transport in via proton symport, encoded by SDAG_RS06910.
- Deoxyinosine [extracellular space] + H+ [extracellular space] => Deoxyinosine [cytosol] + H+ [cytosol]. deoxyinosine transport in via proton symport, encoded by SDAG_RS06910.
- ATP [cytosol] + 2-deoxy-D-ribose [extracellular space] + H2O [cytosol] => ADP [cytosol] + 2-deoxy-D-ribose [cytosol] + H+ [cytosol] + phosphate [cytosol]. Deoxyribose transport via ABC system, encoded by unknown genes and SDAG_RS18565.
- H+ [extracellular space] + D-serine [extracellular space] <=> H+ [cytosol] + D-serine [cytosol]. d_Serine transport via proton symport, encoded by SDAG_RS16250 or SDAG_RS12695.
- Deoxyuridine [extracellular space] + H+ [extracellular space] => Deoxyuridine [cytosol] + H+ [cytosol]. deoxyuridine transport in via proton symport, encoded by SDAG_RS06910.
- H+ [extracellular space] + D-lactate [extracellular space] <=> H+ [cytosol] + D-lactate [cytosol]. D-Lactate Transport via Proton Symport, no gene assigned.
- Ethanol [extracellular space] + H+ [extracellular space] <=> Ethanol [cytosol] + H+ [cytosol]. ethanol reversible transport via proton symport, no gene assigned.
- L-Fucose 1-phosphate [extracellular space] + 2 phosphate [cytosol] <=> L-Fucose 1-phosphate [cytosol] + 2 phosphate [extracellular space]. Fucose 1-phosphate transport via phosphate antiport, encoded by SDAG_RS18315.
- ATP [cytosol] + Fe2+ [extracellular space] + H2O [cytosol] => ADP [cytosol] + Fe2+ [cytosol] + H+ [cytosol] + phosphate [cytosol]. iron (II) transport via ABC system, encoded by SDAG_RS16910 or SDAG_RS16760.
- ATP [cytosol] + Fe3+ [extracellular space] + H2O [cytosol] => ADP [cytosol] + Fe3+ [cytosol] + H+ [cytosol] + phosphate [cytosol]. iron (III) transport via ABC system (EC 3.6.3.30), no gene assigned.
- Fe3+ [extracellular space] => Fe3+ [cytosol]. iron III transport, encoded by SDAG_RS18915 and SDAG_RS18920.
- ATP [cytosol] + Ferrichrome [extracellular space] + H2O [cytosol] => ADP [cytosol] + Ferrichrome [cytosol] + H+ [cytosol] + phosphate [cytosol]. Ferrichrome transport via ABC module, encoded by ((SDAG_RS08085 or SDAG_RS08090) and SDAG_RS08095 and SDAG_RS08100) or unknown genes and SDAG_RS07545) or (SDAG_RS14970 and SDAG_RS14975) or (SDAG_RS09160 or SDAG_RS17835 or SDAG_RS14980).
- ATP [cytosol] + 2 Citrate [extracellular space] + Fe3+ [extracellular space] + H2O [cytosol] => ADP [cytosol] + 2 Citrate [cytosol] + Fe3+ [cytosol] + H+ [cytosol] + phosphate [cytosol]. iron (III) dicitrate transport via ABC system, encoded by SDAG_RS07360.
- Formate [extracellular space] + H+ [extracellular space] <=> Formate [cytosol] + H+ [cytosol]. formate transport in via proton symport, encoded by SDAG_RS16080 or SDAG_RS18725.
- D-Fructose [extracellular space] + Phosphoenolpyruvate [cytosol] => D-Fructose 1-phosphate [cytosol] + Pyruvate [cytosol]. D-fructose transport via PEP:Pyr PTS, encoded by unknown gene and SDAG_RS09375 and SDAG_RS07920 and SDAG_RS07920 and SDAG_RS07920.
- D-Glucose 6-phosphate [extracellular space] + 2 phosphate [cytosol] => D-Glucose 6-phosphate [cytosol] + 2 phosphate [extracellular space]. Glucose-6-phosphate transport via phosphate antiport, encoded by SDAG_RS18315.
- galactitol [extracellular space] + Phosphoenolpyruvate [cytosol] => Galactitol 1-phosphate [cytosol] + Pyruvate [cytosol]. Galactitol transport via PEP:Pyr PTS, encoded by SDAG_RS18445 and SDAG_RS18440 and unknown gene and SDAG_RS09375 and SDAG_RS18435.
- ATP [cytosol] + D-Galactose [extracellular space] + H2O [cytosol] => ADP [cytosol] + D-Galactose [cytosol] + H+ [cytosol] + phosphate [cytosol]. D-galactose transport via ABC system (EC 3.6.3.17), no gene assigned.
- D-Glucosamine [extracellular space] + Phosphoenolpyruvate [cytosol] => D-Glucosamine 6-phosphate [cytosol] + Pyruvate [cytosol]. D-glucosamine transport via PEP:Pyr PTS, encoded by SDAG_RS09375 and unknown gene.
- ATP [cytosol] + gamma-butyrobetaine [extracellular space] + H2O [cytosol] => ADP [cytosol] + gamma-butyrobetaine [cytosol] + H+ [cytosol] + phosphate [cytosol]. gbbtn[c] ABC transport, encoded by unknown gene and SDAG_RS08030 and unknown gene.
- D-gluconate [extracellular space] + H+ [extracellular space] <=> D-gluconate [cytosol] + H+ [cytosol]. D-gluconate transport via proton symport, reversible, encoded by SDAG_RS16530.
- ATP [cytosol] + D-glucose [extracellular space] + H2O [cytosol] => ADP [cytosol] + D-glucose [cytosol] + H+ [cytosol] + phosphate [cytosol]. D-glucose transport via ABC system (EC 3.6.3.17), encoded by SDAG_RS18275.
- D-glucose [extracellular space] + Phosphoenolpyruvate [cytosol] => D-Glucose 6-phosphate [cytosol] + Pyruvate [cytosol]. D-glucose transport via PEP:Pyr PTS, encoded by ((SDAG_RS18205 or SDAG_RS16700) and (SDAG_RS16700 or SDAG_RS11120 or SDAG_RS18205) and (SDAG_RS18205 or SDAG_RS16700)) or ((SDAG_RS18205 or SDAG_RS16700) and (SDAG_RS18205 or SDAG_RS11120 or SDAG_RS16700) and (SDAG_RS16700 or SDAG_RS18205) and SDAG_RS09375 and unknown gene) or (SDAG_RS18420 and SDAG_RS18420).
- ATP [cytosol] + L-glutamine [extracellular space] + H2O [cytosol] => ADP [cytosol] + L-glutamine [cytosol] + H+ [cytosol] + phosphate [cytosol]. L-glutamine transport via ABC system (EC 3.6.3.21), encoded by 585148.3.1450_24.peg or 585148.3.901_25.peg.
- ATP [cytosol] + L-glutamate [extracellular space] + H2O [cytosol] => ADP [cytosol] + L-glutamate [cytosol] + H+ [cytosol] + phosphate [cytosol]. L-glutamate transport via ABC system (EC 3.6.3.21), encoded by (SDAG_RS10925 and unknown genes or SDAG_RS13545.
- L-glutamate [extracellular space] + H+ [extracellular space] <=> L-glutamate [cytosol] + H+ [cytosol]. L-glutamate transport via proton symport, reversible, encoded by SDAG_RS15985.
- ATP [cytosol] + Glycyl-L-asparagine [extracellular space] + H2O [cytosol] => ADP [cytosol] + Glycyl-L-asparagine [cytosol] + H+ [cytosol] + phosphate [cytosol]. Glycyl-L-asparagine transport via ABC system, encoded by (SDAG_RS08890 or SDAG_RS08915) or (SDAG_RS08880 or SDAG_RS08925) or (SDAG_RS08885 or SDAG_RS08910) or SDAG_RS16390 or (SDAG_RS08895 or SDAG_RS18395 or SDAG_RS08905 or SDAG_RS08900).
- ATP [cytosol] + Glycyl-L-aspartate [extracellular space] + H2O [cytosol] => ADP [cytosol] + Glycyl-L-aspartate [cytosol] + H+ [cytosol] + phosphate [cytosol]. Glycyl-L-aspartate transport via ABC system, encoded by (SDAG_RS08915 or SDAG_RS08890) or (SDAG_RS08880 or SDAG_RS08925) or (SDAG_RS08885 or SDAG_RS08910) or SDAG_RS16390 or (SDAG_RS08900 or SDAG_RS08905 or SDAG_RS18395 or SDAG_RS08895).
- ATP [cytosol] + glycine betaine [extracellular space] + H2O [cytosol] => ADP [cytosol] + glycine betaine [cytosol] + H+ [cytosol] + phosphate [cytosol]. Glycine betaine transport via ABC system, encoded by (SDAG_RS08030 and unknown genes or SDAG_RS08030.
- glycine betaine [extracellular space] + H+ [extracellular space] <=> glycine betaine [cytosol] + H+ [cytosol]. Glycine betaine transport via proton symport, reversible, encoded by SDAG_RS15020 or SDAG_RS10770.
- Glycerol 3-phosphate [extracellular space] + H+ [extracellular space] => Glycerol 3-phosphate [cytosol] + H+ [cytosol]. glycerol-3-phosphate transport in via proton symport irreversible, encoded by SDAG_RS18880.
- ATP [cytosol] + Gly-Cys [extracellular space] + H2O [cytosol] => ADP [cytosol] + Gly-Cys [cytosol] + H+ [cytosol] + phosphate [cytosol]. Gly-Cys ABC transporter, encoded by (SDAG_RS08890 or SDAG_RS08915) or (SDAG_RS08925 or SDAG_RS08880) or (SDAG_RS08885 or SDAG_RS08910) or SDAG_RS16390 or (SDAG_RS08900 or SDAG_RS08905 or SDAG_RS18395 or SDAG_RS08895).
- Glycerol [cytosol] <=> Glycerol [extracellular space]. Glycerol Transport via Channel, encoded by SDAG_RS10420.
- ATP [cytosol] + Glycyl-L-glutamine [extracellular space] + H2O [cytosol] => ADP [cytosol] + Glycyl-L-glutamine [cytosol] + H+ [cytosol] + phosphate [cytosol]. Glycyl-L-glutamine transport via ABC system, encoded by (SDAG_RS08890 or SDAG_RS08915) or (SDAG_RS08925 or SDAG_RS08880) or (SDAG_RS08885 or SDAG_RS08910) or SDAG_RS16390 or (SDAG_RS08895 or SDAG_RS08900 or SDAG_RS08905 or SDAG_RS18395).
- ATP [cytosol] + Glycyl-L-glutamate [extracellular space] + H2O [cytosol] => ADP [cytosol] + Glycyl-L-glutamate [cytosol] + H+ [cytosol] + phosphate [cytosol]. Glycyl-L-glutamate transport via ABC system, encoded by (SDAG_RS08890 or SDAG_RS08915) or (SDAG_RS08880 or SDAG_RS08925) or (SDAG_RS08910 or SDAG_RS08885) or SDAG_RS16390 or (SDAG_RS08895 or SDAG_RS08900 or SDAG_RS08905 or SDAG_RS18395).
- Glycylleucine [extracellular space] + H+ [extracellular space] => Glycylleucine [cytosol] + H+ [cytosol]. Transport of Glycylleucine by the Apical Pept1 Amino Acid Transporters, encoded by (SDAG_RS08915 or SDAG_RS08890) or (SDAG_RS08925 or SDAG_RS08880) or (SDAG_RS08910 or SDAG_RS08885) or SDAG_RS16390 or (SDAG_RS08895 or SDAG_RS08900 or SDAG_RS08905 or SDAG_RS18395).
- ATP [cytosol] + Glycyl-L-methionine [extracellular space] + H2O [cytosol] => ADP [cytosol] + Glycyl-L-methionine [cytosol] + H+ [cytosol] + phosphate [cytosol]. Glycyl-L-methionine transport via ABC system, encoded by (SDAG_RS08890 or SDAG_RS08915) or (SDAG_RS08925 or SDAG_RS08880) or (SDAG_RS08885 or SDAG_RS08910) or SDAG_RS16390 or (SDAG_RS18395 or SDAG_RS08905 or SDAG_RS08900 or SDAG_RS08895).